One subsystem of Generated by homology with MetaCyc database (JunGeng/Microbiota-D3), a genome-scale metabolic model of Alistipes shahii WAL 8301: 4 reactions and 5 genes.

- C-terminal-gamma-(5-phospho-L-glutamyl )-L-glutamate group + NADPH + H+ → C-terminal-gamma-(L-glutamyl 5-semialdehyde)-L-glutamyl group + NADP+ + phosphate in the system. [LysW]-L-glutamate 5-phosphate reductase (EC 1.2.1.38), encoded by argC. Rhea 52670.
- ATP + L-aspartate + L-citrulline → AMP + L-arginino-succinate + diphosphate + H+ in the system. arginosuccinate synthetase;argininosuccinate synthase (EC 6.3.4.5), encoded by argG. Rhea 10932; KEGG R01954.
- L-arginino-succinate ⇌ L-arginine + fumarate in the system. argininosuccinate lyase;argininosuccinase (EC 4.3.2.1), encoded by argH. Rhea 24023; KEGG R01086.
- 2 ATP + L-glutamine + hydrogencarbonate + H2O → 2 ADP + carbamoyl phosphate + L-glutamate + 2 H+ + phosphate in the system. carbamoyl phosphate synthase;carbamoyl-phosphate synthetase;carbamoyl phosphate synthetase;glutamine-dependent carbamoyl-phosphate synthase;carbamoyl-phosphate synthase (glutamine-hydrolysing) (EC 6.3.5.5), encoded by carB or carA. Rhea 18634; KEGG R00575.

Subsystem: L-arginine biosynthesis IV (archaebacteria)